A KEGG organism pathway
Organism: Serratia sp. AS13 (Prokaryotes > Bacteria > Enterobacteria > Serratia) (part 1 of 2)
Projected from a reference pathway through KEGG orthologs, so not all of it need apply to this organism.

Reaction sequence 1
(1) beta-D-Glucose 6-phosphate <=> D-Glucono-1,5-lactone 6-phosphate. beta-D-Glucose 6-phosphate + NADP+ <=> D-Glucono-1,5-lactone 6-phosphate + NADPH + H+ (R02736, EC 1.1.1.363, 1.1.1.49). Catalysed by glucose-6-phosphate 1-dehydrogenase: SerAS13_2862. Alternatively: beta-D-Glucose 6-phosphate + NAD+ <=> D-Glucono-1,5-lactone 6-phosphate + NADH + H+ (R10907, EC 1.1.1.363, 1.1.1.388). Catalysed by glucose-6-phosphate 1-dehydrogenase: SerAS13_2862; NAD+ dependent glucose-6-phosphate dehydrogenase: SerAS13_0084.
(2) D-Glucono-1,5-lactone 6-phosphate <=> 6-Phospho-D-gluconate. D-Glucono-1,5-lactone 6-phosphate + H2O <=> 6-Phospho-D-gluconate (R02035, EC 3.1.1.31). Catalysed by 6-phosphogluconolactonase: SerAS13_1275, SerAS13_4479.
(3) 6-Phospho-D-gluconate <=> D-Ribulose 5-phosphate. 6-Phospho-D-gluconate + NADP+ <=> D-Ribulose 5-phosphate + CO2 + NADPH + H+ (R01528, EC 1.1.1.44). Catalysed by 6-phosphogluconate dehydrogenase: SerAS13_1580. Alternatively: 6-Phospho-D-gluconate + NAD+ <=> D-Ribulose 5-phosphate + CO2 + NADH + H+ (R10221, EC 1.1.1.343). Catalysed by 6-phosphogluconate dehydrogenase: SerAS13_1580.
(4) D-Ribulose 5-phosphate <=> D-Xylulose 5-phosphate (R01529, EC 5.1.3.1). Catalysed by ribulose-phosphate 3-epimerase: SerAS13_4694.
(5) From the product of step 3: D-Ribulose 5-phosphate <=> D-Ribose 5-phosphate. D-Ribose 5-phosphate <=> D-Ribulose 5-phosphate (R01056, EC 5.3.1.6). Catalysed by ribose 5-phosphate isomerase A: SerAS13_4131.
(6) D-Ribose 5-phosphate + D-Xylulose 5-phosphate <=> Sedoheptulose 7-phosphate + D-Glyceraldehyde 3-phosphate. Sedoheptulose 7-phosphate + D-Glyceraldehyde 3-phosphate <=> D-Ribose 5-phosphate + D-Xylulose 5-phosphate (R01641, EC 2.2.1.1). Catalysed by transketolase: SerAS13_3673, SerAS13_4161.
(7) Sedoheptulose 7-phosphate + D-Glyceraldehyde 3-phosphate <=> D-Erythrose 4-phosphate + D-Fructose 6-phosphate (R08575, EC 2.2.1.2). Catalysed by transaldolase: SerAS13_0628, SerAS13_3672.
(8) D-Erythrose 4-phosphate + D-Xylulose 5-phosphate <=> D-Fructose 6-phosphate + D-Glyceraldehyde 3-phosphate. D-Fructose 6-phosphate + D-Glyceraldehyde 3-phosphate <=> D-Erythrose 4-phosphate + D-Xylulose 5-phosphate (R01067, EC 2.2.1.1). Catalysed by transketolase: SerAS13_3673, SerAS13_4161.
(9) D-Fructose 6-phosphate <=> alpha-D-Glucose 6-phosphate. alpha-D-Glucose 6-phosphate <=> D-Fructose 6-phosphate (R13199, EC 5.3.1.9). Catalysed by glucose-6-phosphate isomerase: SerAS13_4580.
(10) alpha-D-Glucose 6-phosphate <=> beta-D-Glucose 6-phosphate (R02739, EC 5.1.3.15, 5.3.1.9). Catalysed by glucose-6-phosphate 1-epimerase: SerAS13_2762; glucose-6-phosphate isomerase: SerAS13_4580.

Reaction sequence 2
(1) Nicotinate <=> 6-Hydroxynicotinate. Nicotinate + H2O + 2 Ferricytochrome <=> 6-Hydroxynicotinate + 2 Ferrocytochrome + 2 H+ (R09473, EC 1.17.2.1). Catalysed by nicotinate dehydrogenase subunit A: SerAS13_2272; nicotinate dehydrogenase subunit B: SerAS13_2273.
(2) 6-Hydroxynicotinate <=> 2,5-Dihydroxypyridine. 6-Hydroxynicotinate + NADH + Oxygen + H+ <=> 2,5-Dihydroxypyridine + NAD+ + CO2 + H2O (R08764, EC 1.14.13.114). Catalysed by 6-hydroxynicotinate 3-monooxygenase: SerAS13_2269.
(3) 2,5-Dihydroxypyridine <=> N-Formylmaleamic acid. 2,5-Dihydroxypyridine + Oxygen <=> N-Formylmaleamic acid (R09125, EC 1.13.11.9). Catalysed by 2,5-dihydroxypyridine 5,6-dioxygenase: SerAS13_2270.
(4) N-Formylmaleamic acid <=> Maleamate. N-Formylmaleamic acid + H2O <=> Maleamate + Formate (R09126, EC 3.5.1.106). Catalysed by N-formylmaleamate deformylase: SerAS13_2268.
(5) Maleamate <=> Maleic acid. Maleic acid + Ammonia <=> Maleamate + H2O (R03540, EC 3.5.1.107). Catalysed by maleamate amidohydrolase: SerAS13_2266.
(6) Maleic acid <=> Fumarate (R01087, EC 5.2.1.1). Catalysed by maleate isomerase: SerAS13_2267.

Reaction sequence 3 (genes listed for only part of it)
(1) Oxaloacetate + Propanoyl-CoA <=> 2-Methylcitrate. 2-Methylcitrate + CoA <=> Propanoyl-CoA + Oxaloacetate + H2O (R00931, EC 2.3.3.5). Catalysed by 2-methylcitrate synthase: SerAS13_4250.
(2) 2-Methylcitrate <=> 2-Methyl-trans-aconitate. Reaction R11263. No gene is listed for this step.
(3) 2-Methyl-trans-aconitate <=> (Z)-But-2-ene-1,2,3-tricarboxylate. Reaction R11264. No gene is listed for this step.
  Alternative to steps 2-3: 2-Methylcitrate <=> (Z)-But-2-ene-1,2,3-tricarboxylate. 2-Methylcitrate <=> (Z)-But-2-ene-1,2,3-tricarboxylate + H2O (R04424, EC 4.2.1.79). Catalysed by 2-methylcitrate dehydratase: SerAS13_4249.
(4) (Z)-But-2-ene-1,2,3-tricarboxylate <=> (2S,3R)-3-Hydroxybutane-1,2,3-tricarboxylate. (2S,3R)-3-Hydroxybutane-1,2,3-tricarboxylate <=> (Z)-But-2-ene-1,2,3-tricarboxylate + H2O (R04425, EC 4.2.1.99). Catalysed by aconitate hydratase 2 / 2-methylisocitrate dehydratase: SerAS13_4212; aconitate hydratase A / 2-methylisocitrate dehydratase: SerAS13_2651.
(5) (2S,3R)-3-Hydroxybutane-1,2,3-tricarboxylate <=> Succinate. (2S,3R)-3-Hydroxybutane-1,2,3-tricarboxylate <=> Pyruvate + Succinate (R00409, EC 4.1.3.30). Catalysed by isocitrate/methylisocitrate lyase: SerAS13_4600; methylisocitrate lyase: SerAS13_4251.
(6) Succinate <=> Fumarate. Quinone + Succinate <=> Hydroquinone + Fumarate (R02164, EC 1.3.5.1). Catalysed by succinate dehydrogenase flavoprotein subunit: SerAS13_1237; succinate dehydrogenase iron-sulfur subunit: SerAS13_1238; succinate dehydrogenase cytochrome b subunit: SerAS13_1235; succinate dehydrogenase membrane anchor subunit: SerAS13_1236; succinate dehydrogenase flavoprotein subunit: SerAS13_0358; succinate dehydrogenase iron-sulfur subunit: SerAS13_0357; succinate dehydrogenase subunit C: SerAS13_0356; succinate dehydrogenase subunit D: SerAS13_0355.
(7) Fumarate <=> (S)-Malate. (S)-Malate <=> Fumarate + H2O (R01082, EC 4.2.1.2). Catalysed by fumarate hydratase, class I: SerAS13_4226; fumarate hydratase, class II: SerAS13_2227.
(8) (S)-Malate <=> Oxaloacetate. (S)-Malate + NAD+ <=> Oxaloacetate + NADH + H+ (R00342, EC 1.1.1.37). Catalysed by malate dehydrogenase: SerAS13_0409. Alternatively: (S)-Malate + Quinone <=> Oxaloacetate + Hydroquinone (R00361, EC 1.1.5.4). Catalysed by malate dehydrogenase (quinone): SerAS13_1496.

Reaction sequence 4
(1) beta-D-Glucose 6-phosphate <=> D-Glucono-1,5-lactone 6-phosphate. Reaction R02736 (SerAS13_2862), as in step 1 of reaction sequence 1.
(2) D-Glucono-1,5-lactone 6-phosphate <=> 6-Phospho-D-gluconate. Reaction R02035 (SerAS13_1275, SerAS13_4479), as in step 2 of reaction sequence 1.
(3) 6-Phospho-D-gluconate <=> 2-Dehydro-3-deoxy-6-phospho-D-gluconate. 6-Phospho-D-gluconate <=> 2-Dehydro-3-deoxy-6-phospho-D-gluconate + H2O (R02036, EC 4.2.1.12). Catalysed by phosphogluconate dehydratase: SerAS13_4597.
(4) 2-Dehydro-3-deoxy-6-phospho-D-gluconate <=> D-Glyceraldehyde 3-phosphate + Pyruvate (R05605, EC 4.1.2.14). Catalysed by 2-dehydro-3-deoxyphosphogluconate aldolase / (4S)-4-hydroxy-2-oxoglutarate aldolase: SerAS13_2861, SerAS13_4598.

Reaction sequence 5
(1) Sulfate <=> Adenylyl sulfate. ATP + Sulfate <=> Diphosphate + Adenylyl sulfate (R00529, EC 2.7.7.4). Catalysed by sulfate adenylyltransferase subunit 1: SerAS13_0746; sulfate adenylyltransferase subunit 2: SerAS13_0745.
(2) Adenylyl sulfate <=> 3'-Phosphoadenylyl sulfate. ATP + Adenylyl sulfate <=> ADP + 3'-Phosphoadenylyl sulfate (R00509, EC 2.7.1.25). Catalysed by adenylylsulfate kinase: SerAS13_0747.
(3) 3'-Phosphoadenylyl sulfate <=> Sulfite. Thioredoxin + 3'-Phosphoadenylyl sulfate <=> Thioredoxin disulfide + Sulfite + Adenosine 3',5'-bisphosphate (R02021, EC 1.8.4.8). Catalysed by phosphoadenosine phosphosulfate reductase: SerAS13_0742.
(4) Sulfite <=> Hydrogen sulfide. Hydrogen sulfide + 3 NADP+ + 3 H2O <=> Sulfite + 3 NADPH + 3 H+ (R00858, EC 1.8.1.2). Catalysed by sulfite reductase (NADPH) flavoprotein alpha-component: SerAS13_0740; sulfite reductase (NADPH) hemoprotein beta-component: SerAS13_0741.

Reaction sequence 6
(1) Nitrate <=> Nitrite. Nitrite + Acceptor + H2O <=> Nitrate + Reduced acceptor (R00798, EC 1.7.99.-). Catalysed by nitrate reductase / nitrite oxidoreductase, alpha subunit: SerAS13_2967; nitrate reductase / nitrite oxidoreductase, beta subunit: SerAS13_2966; assimilatory nitrate reductase catalytic subunit: SerAS13_2990; nitrate reductase gamma subunit: SerAS13_2964; nitrate reductase (cytochrome): SerAS13_3677; nitrate reductase (cytochrome), electron transfer subunit: SerAS13_3676.
(2) Nitrite <=> Ammonia. Ammonia + 3 NAD+ + 2 H2O <=> Nitrite + 3 NADH + 3 H+ (R00787, EC 1.7.1.15, 1.7.1.4). Catalysed by nitrite reductase [NAD(P)H]: SerAS13_2991; nitrite reductase (NADH) large subunit: SerAS13_4688; nitrite reductase (NADH) small subunit: SerAS13_4689. Alternatively: Ammonia + 3 NADP+ + 2 H2O <=> Nitrite + 3 NADPH + 3 H+ (R00789, EC 1.7.1.4). Catalysed by nitrite reductase [NAD(P)H]: SerAS13_2991.

Reaction sequence 7
(1) Acetyl-CoA <=> Acetyl phosphate. Acetyl-CoA + Orthophosphate <=> CoA + Acetyl phosphate (R00230, EC 2.3.1.8). Catalysed by phosphate acetyltransferase: SerAS13_3517.
(2) Acetyl phosphate <=> Acetate. ATP + Acetate <=> ADP + Acetyl phosphate (R00315, EC 2.7.2.1). Catalysed by acetate kinase: SerAS13_3516.

Reaction sequence 8 (genes listed for only part of it)
(1) CO2 + D-Ribulose 1,5-bisphosphate <=> 3-Phospho-D-glycerate. Reaction R00024. No gene is listed for this step.
(2) 3-Phospho-D-glycerate <=> 3-Phospho-D-glyceroyl phosphate. ATP + 3-Phospho-D-glycerate <=> ADP + 3-Phospho-D-glyceroyl phosphate (R01512, EC 2.7.2.3). Catalysed by phosphoglycerate kinase: SerAS13_4153.
(3) 3-Phospho-D-glyceroyl phosphate <=> D-Glyceraldehyde 3-phosphate. D-Glyceraldehyde 3-phosphate + Orthophosphate + NAD+ <=> 3-Phospho-D-glyceroyl phosphate + NADH + H+ (R01061, EC 1.2.1.12). Catalysed by glyceraldehyde 3-phosphate dehydrogenase (phosphorylating): SerAS13_2761, SerAS13_3208.
(4) D-Glyceraldehyde 3-phosphate <=> Glycerone phosphate (R01015, EC 5.3.1.1). Catalysed by triosephosphate isomerase (TIM): SerAS13_4902.
(5) D-Glyceraldehyde 3-phosphate + Glycerone phosphate <=> D-Fructose 1,6-bisphosphate. D-Fructose 1,6-bisphosphate <=> Glycerone phosphate + D-Glyceraldehyde 3-phosphate (R01068, EC 4.1.2.13). Catalysed by fructose-bisphosphate aldolase, class II: SerAS13_0955, SerAS13_2210, SerAS13_4152; fructose-bisphosphate aldolase, class I: SerAS13_3775.
(6) D-Fructose 1,6-bisphosphate <=> D-Fructose 6-phosphate. D-Fructose 1,6-bisphosphate + H2O <=> D-Fructose 6-phosphate + Orthophosphate (R00762, EC 3.1.3.11). Catalysed by fructose-1,6-bisphosphatase II: SerAS13_4896; fructose-1,6-bisphosphatase I: SerAS13_0404.
(7) D-Fructose 6-phosphate + D-Glyceraldehyde 3-phosphate <=> D-Erythrose 4-phosphate + D-Xylulose 5-phosphate. Reaction R01067 (SerAS13_3673, SerAS13_4161), as in step 8 of reaction sequence 1.
(8) D-Erythrose 4-phosphate + Glycerone phosphate <=> Sedoheptulose 1,7-bisphosphate. Sedoheptulose 1,7-bisphosphate <=> Glycerone phosphate + D-Erythrose 4-phosphate (R01829, EC 4.1.2.13). Catalysed by fructose-bisphosphate aldolase, class II: SerAS13_0955, SerAS13_2210, SerAS13_4152; fructose-bisphosphate aldolase, class I: SerAS13_3775.
(9) From the product of step 7: D-Erythrose 4-phosphate + D-Fructose 6-phosphate <=> Sedoheptulose 7-phosphate + D-Glyceraldehyde 3-phosphate. Reaction R08575 (SerAS13_0628, SerAS13_3672), as in step 7 of reaction sequence 1.
(10) From the product of step 8: Sedoheptulose 1,7-bisphosphate <=> Sedoheptulose 7-phosphate. Reaction R01845. No gene is listed for this step.
(11) Sedoheptulose 7-phosphate + D-Glyceraldehyde 3-phosphate <=> D-Ribose 5-phosphate + D-Xylulose 5-phosphate. Reaction R01641 (SerAS13_3673, SerAS13_4161), as in step 6 of reaction sequence 1.
(12) D-Ribose 5-phosphate <=> D-Ribulose 5-phosphate. Reaction R01056 (SerAS13_4131), as in step 5 of reaction sequence 1.
(13) From the product of step 11: D-Xylulose 5-phosphate <=> D-Ribulose 5-phosphate. Reaction R01529 (SerAS13_4694), as in step 4 of reaction sequence 1.
(14) D-Ribulose 5-phosphate <=> D-Ribulose 1,5-bisphosphate. ATP + D-Ribulose 5-phosphate <=> ADP + D-Ribulose 1,5-bisphosphate (R01523, EC 2.7.1.19). Catalysed by phosphoribulokinase: SerAS13_4671.

Reaction sequence 9 (genes listed for only part of it)
(1) Acetyl-CoA <=> Pyruvate. 2 Reduced ferredoxin + Acetyl-CoA + CO2 + 2 H+ <=> 2 Oxidized ferredoxin + Pyruvate + CoA (R01196, EC 1.2.7.1). Catalysed by pyruvate-ferredoxin/flavodoxin oxidoreductase: SerAS13_2601. Alternatively: Pyruvate + CoA + Oxidized flavodoxin <=> Acetyl-CoA + CO2 + Reduced flavodoxin (R10866, EC 1.2.8.1). Catalysed by pyruvate-ferredoxin/flavodoxin oxidoreductase: SerAS13_2601.
(2) Pyruvate <=> Phosphoenolpyruvate. ATP + Pyruvate + H2O <=> AMP + Phosphoenolpyruvate + Orthophosphate (R00199, EC 2.7.9.2). Catalysed by pyruvate, water dikinase: SerAS13_2117.
(3) Phosphoenolpyruvate <=> Oxaloacetate. Orthophosphate + Oxaloacetate <=> H2O + Phosphoenolpyruvate + CO2 (R00345, EC 4.1.1.31). Catalysed by phosphoenolpyruvate carboxylase: SerAS13_4878.
(4) Oxaloacetate <=> (S)-Malate. Reaction R00342 (SerAS13_0409), as in step 8 of reaction sequence 3.
(5) (S)-Malate <=> Fumarate. Reaction R01082 (SerAS13_4226, SerAS13_2227), as in step 7 of reaction sequence 3.
(6) Fumarate <=> Succinate. Reaction R02164 (SerAS13_1237, SerAS13_1238, SerAS13_1235, SerAS13_1236, SerAS13_0358, SerAS13_0357, SerAS13_0356, SerAS13_0355), as in step 6 of reaction sequence 3.
(7) Succinate <=> Succinyl-CoA. ATP + Succinate + CoA <=> ADP + Orthophosphate + Succinyl-CoA (R00405, EC 6.2.1.5). Catalysed by succinyl-CoA synthetase alpha subunit: SerAS13_1242; succinyl-CoA synthetase beta subunit: SerAS13_1241.
(8) Succinyl-CoA <=> 2-Oxoglutarate. Reaction R01197. No gene is listed for this step.
(9) 2-Oxoglutarate <=> Isocitrate. Isocitrate + NADP+ <=> 2-Oxoglutarate + CO2 + NADPH + H+ (R00267, EC 1.1.1.42). Catalysed by isocitrate dehydrogenase: SerAS13_1977.
(10) Isocitrate <=> cis-Aconitate. Isocitrate <=> cis-Aconitate + H2O (R01900, EC 4.2.1.3). Catalysed by aconitate hydratase: SerAS13_2651; aconitate hydratase 2 / 2-methylisocitrate dehydratase: SerAS13_4212.
(11) cis-Aconitate <=> Citrate. Citrate <=> cis-Aconitate + H2O (R01325, EC 4.2.1.3). Catalysed by aconitate hydratase: SerAS13_2651; aconitate hydratase 2 / 2-methylisocitrate dehydratase: SerAS13_4212.
(12) Citrate <=> (3S)-Citryl-CoA. Reaction R01322. No gene is listed for this step.
(13) (3S)-Citryl-CoA <=> Oxaloacetate + Acetyl-CoA. Reaction R00354. No gene is listed for this step.

Reaction sequence 10
(1) Phenylacetic acid <=> Phenylacetyl-CoA. ATP + Phenylacetic acid + CoA <=> AMP + Diphosphate + Phenylacetyl-CoA (R02539, EC 6.2.1.30). Catalysed by phenylacetate-CoA ligase: SerAS13_3156.
(2) Phenylacetyl-CoA <=> 2-(1,2-Epoxy-1,2-dihydrophenyl)acetyl-CoA. Phenylacetyl-CoA + Oxygen + NADPH + H+ <=> 2-(1,2-Epoxy-1,2-dihydrophenyl)acetyl-CoA + H2O + NADP+ (R09838, EC 1.14.13.149). Catalysed by ring-1,2-phenylacetyl-CoA epoxidase subunit PaaA: SerAS13_3146; ring-1,2-phenylacetyl-CoA epoxidase subunit PaaB: SerAS13_3147; ring-1,2-phenylacetyl-CoA epoxidase subunit PaaC: SerAS13_3148; ring-1,2-phenylacetyl-CoA epoxidase subunit PaaD: SerAS13_3149; ring-1,2-phenylacetyl-CoA epoxidase subunit PaaE: SerAS13_3150.
(3) 2-(1,2-Epoxy-1,2-dihydrophenyl)acetyl-CoA <=> 2-Oxepin-2(3H)-ylideneacetyl-CoA (R09837, EC 5.3.3.18). Catalysed by 2-(1,2-epoxy-1,2-dihydrophenyl)acetyl-CoA isomerase: SerAS13_3152.
(4) 2-Oxepin-2(3H)-ylideneacetyl-CoA <=> 3-Oxo-5,6-dehydrosuberyl-CoA semialdehyde. 2-Oxepin-2(3H)-ylideneacetyl-CoA + H2O <=> 3-Oxo-5,6-dehydrosuberyl-CoA semialdehyde (R09836, EC 3.3.2.12). Catalysed by oxepin-CoA hydrolase / 3-oxo-5,6-dehydrosuberyl-CoA semialdehyde dehydrogenase: SerAS13_3145.
(5) 3-Oxo-5,6-dehydrosuberyl-CoA semialdehyde <=> 3-Oxo-5,6-dehydrosuberyl-CoA. 3-Oxo-5,6-dehydrosuberyl-CoA semialdehyde + NADP+ + H2O <=> 3-Oxo-5,6-dehydrosuberyl-CoA + NADPH + H+ (R09820, EC 1.2.1.91). Catalysed by oxepin-CoA hydrolase / 3-oxo-5,6-dehydrosuberyl-CoA semialdehyde dehydrogenase: SerAS13_3145.
(6) 3-Oxo-5,6-dehydrosuberyl-CoA <=> 5-Carboxy-2-pentenoyl-CoA. 3-Oxo-5,6-dehydrosuberyl-CoA + CoA <=> 5-Carboxy-2-pentenoyl-CoA + Acetyl-CoA (R09839, EC 2.3.1.223). Catalysed by 2-(1,2-epoxy-1,2-dihydrophenyl)acetyl-CoA isomerase: SerAS13_3152.
(7) 5-Carboxy-2-pentenoyl-CoA <=> (3S)-3-Hydroxyadipyl-CoA. 5-Carboxy-2-pentenoyl-CoA + H2O <=> (3S)-3-Hydroxyadipyl-CoA (R06942, EC 4.2.1.17). Catalysed by enoyl-CoA hydratase: SerAS13_3151; 3-hydroxyacyl-CoA dehydrogenase / enoyl-CoA hydratase / 3-hydroxybutyryl-CoA epimerase: SerAS13_3571; 3-hydroxyacyl-CoA dehydrogenase / enoyl-CoA hydratase / 3-hydroxybutyryl-CoA epimerase / enoyl-CoA isomerase: SerAS13_0216.
(8) (3S)-3-Hydroxyadipyl-CoA <=> 3-Oxoadipyl-CoA. (3S)-3-Hydroxyadipyl-CoA + NAD+ <=> 3-Oxoadipyl-CoA + NADH + H+ (R06941, EC 1.1.1.157, 1.1.1.35). Catalysed by 3-hydroxybutyryl-CoA dehydrogenase: SerAS13_1780, SerAS13_3153; 3-hydroxyacyl-CoA dehydrogenase / enoyl-CoA hydratase / 3-hydroxybutyryl-CoA epimerase: SerAS13_3571; 3-hydroxyacyl-CoA dehydrogenase / enoyl-CoA hydratase / 3-hydroxybutyryl-CoA epimerase / enoyl-CoA isomerase: SerAS13_0216.
(9) 3-Oxoadipyl-CoA <=> Succinyl-CoA. Succinyl-CoA + Acetyl-CoA <=> CoA + 3-Oxoadipyl-CoA (R00829, EC 2.3.1.16, 2.3.1.174). Catalysed by acetyl-CoA acyltransferase: SerAS13_0215, SerAS13_3572; 3-oxoadipyl-CoA thiolase: SerAS13_3109.

Reaction sequence 11 (genes listed for only part of it)
(1) 3,4-Dihydroxyphenylacetate <=> 2-Hydroxy-5-carboxymethylmuconate semialdehyde. Reaction R03303. No gene is listed for this step.
(2) 2-Hydroxy-5-carboxymethylmuconate semialdehyde <=> 5-Carboxymethyl-2-hydroxymuconate. 2-Hydroxy-5-carboxymethylmuconate semialdehyde + NAD+ + H2O <=> 5-Carboxymethyl-2-hydroxymuconate + NADH + H+ (R04418, EC 1.2.1.60). Catalysed by 5-carboxymethyl-2-hydroxymuconic-semialdehyde dehydrogenase: SerAS13_0563.
(3) 5-Carboxymethyl-2-hydroxymuconate <=> 5-Carboxy-2-oxohept-3-enedioate (R04379, EC 5.3.3.10). Catalysed by 5-carboxymethyl-2-hydroxymuconate isomerase: SerAS13_0565.
(4) 5-Carboxy-2-oxohept-3-enedioate <=> 2-Hydroxyhepta-2,4-dienedioate. 5-Carboxy-2-oxohept-3-enedioate <=> 2-Hydroxyhepta-2,4-dienedioate + CO2 (R04380, EC 4.1.1.68). Catalysed by 5-oxopent-3-ene-1,2,5-tricarboxylate decarboxylase / 2-hydroxyhepta-2,4-diene-1,7-dioate isomerase: SerAS13_0561, SerAS13_0562.
(5) 2-Hydroxyhepta-2,4-dienedioate <=> 2-Oxohept-3-enedioate. 2-Oxohept-3-enedioate <=> 2-Hydroxyhepta-2,4-dienedioate (R04134, EC 5.3.3.-). Catalysed by 5-oxopent-3-ene-1,2,5-tricarboxylate decarboxylase / 2-hydroxyhepta-2,4-diene-1,7-dioate isomerase: SerAS13_0561, SerAS13_0562.

Reaction sequence 12 (genes listed for only part of it)
(1) Ascorbate <=> L-Ascorbate 6-phosphate. Protein N(pi)-phospho-L-histidine + Ascorbate <=> Protein histidine + L-Ascorbate 6-phosphate (R07671, EC 2.7.1.194). Catalysed by ascorbate PTS system EIIA or EIIAB component: SerAS13_2208; ascorbate PTS system EIIB component: SerAS13_2212; ascorbate PTS system EIIC component: SerAS13_2211.
(2) L-Ascorbate 6-phosphate <=> 3-Dehydro-L-gulonate 6-phosphate. Reaction R07677. No gene is listed for this step.
(3) 3-Dehydro-L-gulonate 6-phosphate <=> L-Xylulose 5-phosphate. 3-Dehydro-L-gulonate 6-phosphate + H+ <=> L-Xylulose 5-phosphate + CO2 (R07125, EC 4.1.1.85). Catalysed by 3-dehydro-L-gulonate-6-phosphate decarboxylase: SerAS13_4144.
(4) L-Xylulose 5-phosphate <=> L-Ribulose 5-phosphate. L-Ribulose 5-phosphate <=> L-Xylulose 5-phosphate (R03244, EC 5.1.3.22). Catalysed by L-ribulose-5-phosphate 3-epimerase: SerAS13_4145.
(5) L-Ribulose 5-phosphate <=> D-Xylulose 5-phosphate (R05850, EC 5.1.3.4). Catalysed by L-ribulose-5-phosphate 4-epimerase: SerAS13_2641, SerAS13_4146.

Reaction sequence 13 (genes listed for only part of it)
(1) D-Galacturonate <=> D-Tagaturonate (R01983, EC 5.3.1.12). Catalysed by glucuronate isomerase: SerAS13_4427.
(2) D-Tagaturonate <=> D-Altronate. Reaction R02555. No gene is listed for this step.
(3) D-Altronate <=> 2-Dehydro-3-deoxy-D-gluconate. D-Altronate <=> 2-Dehydro-3-deoxy-D-gluconate + H2O (R01540, EC 4.2.1.7). Catalysed by altronate hydrolase: SerAS13_4426.
(4) 2-Dehydro-3-deoxy-D-gluconate <=> 2-Dehydro-3-deoxy-6-phospho-D-gluconate. ATP + 2-Dehydro-3-deoxy-D-gluconate <=> ADP + 2-Dehydro-3-deoxy-6-phospho-D-gluconate (R01541, EC 2.7.1.45). Catalysed by 2-dehydro-3-deoxygluconokinase: SerAS13_0019, SerAS13_4846.
(5) 2-Dehydro-3-deoxy-6-phospho-D-gluconate <=> Pyruvate + D-Glyceraldehyde 3-phosphate. Reaction R05605 (SerAS13_2861, SerAS13_4598), as in step 4 of reaction sequence 4.

Reaction sequence 14 (genes listed for only part of it)
(1) L-Aspartate <=> 4-Phospho-L-aspartate. ATP + L-Aspartate <=> ADP + 4-Phospho-L-aspartate (R00480, EC 2.7.2.4). Catalysed by aspartate kinase: SerAS13_4582; bifunctional aspartokinase / homoserine dehydrogenase 1: SerAS13_0623; bifunctional aspartokinase / homoserine dehydrogenase 2: SerAS13_4882.
(2) 4-Phospho-L-aspartate <=> L-Aspartate 4-semialdehyde. L-Aspartate 4-semialdehyde + Orthophosphate + NADP+ <=> 4-Phospho-L-aspartate + NADPH + H+ (R02291, EC 1.2.1.11). Catalysed by aspartate-semialdehyde dehydrogenase: SerAS13_4741.
(3) L-Aspartate 4-semialdehyde <=> L-2,4-Diaminobutanoate. L-Glutamate + L-Aspartate 4-semialdehyde <=> 2-Oxoglutarate + L-2,4-Diaminobutanoate (R06977, EC 2.6.1.76). Catalysed by diaminobutyrate-2-oxoglutarate transaminase: SerAS13_2400.
(4) L-2,4-Diaminobutanoate <=> N(gamma)-Acetyldiaminobutyrate. Reaction R06978. No gene is listed for this step.
(5) N(gamma)-Acetyldiaminobutyrate <=> Ectoine. Reaction R06979. No gene is listed for this step.

Further reactions
  Acetyl-CoA <=> Malonyl-CoA. ATP + Acetyl-CoA + HCO3- <=> ADP + Orthophosphate + Malonyl-CoA (R00742, EC 6.4.1.2). Catalysed by acetyl-CoA carboxylase, biotin carboxylase subunit: SerAS13_4523; acetyl-CoA carboxylase carboxyl transferase subunit alpha: SerAS13_3964; acetyl-CoA carboxylase carboxyl transferase subunit beta: SerAS13_3532; acetyl-CoA carboxylase biotin carboxyl carrier protein: SerAS13_4522.
  3-Hydroxypropionyl-CoA <=> Propenoyl-CoA. 3-Hydroxypropionyl-CoA <=> Propenoyl-CoA + H2O (R03045, EC 4.2.1.17). Catalysed by enoyl-CoA hydratase: SerAS13_3151; 3-hydroxyacyl-CoA dehydrogenase / enoyl-CoA hydratase / 3-hydroxybutyryl-CoA epimerase: SerAS13_3571; 3-hydroxyacyl-CoA dehydrogenase / enoyl-CoA hydratase / 3-hydroxybutyryl-CoA epimerase / enoyl-CoA isomerase: SerAS13_0216.
  Propenoyl-CoA <=> Propanoyl-CoA. Propanoyl-CoA + NADP+ <=> Propenoyl-CoA + NADPH + H+ (R00919, EC 1.3.1.-). Catalysed by acrylyl-CoA reductase (NADPH): SerAS13_4518.
  (S)-Methylmalonyl-CoA <=> (R)-Methylmalonyl-CoA. (R)-Methylmalonyl-CoA <=> (S)-Methylmalonyl-CoA (R02765, EC 5.1.99.1). Catalysed by methylmalonyl-CoA/ethylmalonyl-CoA epimerase: SerAS13_2536.
  Crotonoyl-CoA <=> (S)-3-Hydroxybutanoyl-CoA. (S)-3-Hydroxybutanoyl-CoA <=> Crotonoyl-CoA + H2O (R03026, EC 4.2.1.17). Catalysed by enoyl-CoA hydratase: SerAS13_3151; 3-hydroxyacyl-CoA dehydrogenase / enoyl-CoA hydratase / 3-hydroxybutyryl-CoA epimerase: SerAS13_3571; 3-hydroxyacyl-CoA dehydrogenase / enoyl-CoA hydratase / 3-hydroxybutyryl-CoA epimerase / enoyl-CoA isomerase: SerAS13_0216.
  (S)-3-Hydroxybutanoyl-CoA <=> Acetoacetyl-CoA. (S)-3-Hydroxybutanoyl-CoA + NAD+ <=> Acetoacetyl-CoA + NADH + H+ (R01975, EC 1.1.1.35). Catalysed by 3-hydroxyacyl-CoA dehydrogenase / enoyl-CoA hydratase / 3-hydroxybutyryl-CoA epimerase: SerAS13_3571; 3-hydroxyacyl-CoA dehydrogenase / enoyl-CoA hydratase / 3-hydroxybutyryl-CoA epimerase / enoyl-CoA isomerase: SerAS13_0216.
  Acetoacetyl-CoA <=> Acetyl-CoA. 2 Acetyl-CoA <=> CoA + Acetoacetyl-CoA (R00238, EC 2.3.1.16). Catalysed by acetyl-CoA acyltransferase: SerAS13_0215, SerAS13_3572.
  2-Hydroxymuconate <=> gamma-Oxalocrotonate (R03966, EC 5.3.2.6). Catalysed by 4-oxalocrotonate tautomerase: SerAS13_3240, SerAS13_4845.
  Acetaldehyde <=> Acetyl-CoA. Acetaldehyde + CoA + NAD+ <=> Acetyl-CoA + NADH + H+ (R00228, EC 1.2.1.10). Catalysed by acetaldehyde dehydrogenase / alcohol dehydrogenase: SerAS13_2736.
  2-Hydroxy-5-methyl-cis,cis-muconate <=> 2-Oxo-5-methyl-cis-muconate (R05389, EC 5.3.2.6). Catalysed by 4-oxalocrotonate tautomerase: SerAS13_3240, SerAS13_4845.
  (2S)-Ethylmalonyl-CoA <=> (2R)-Ethylmalonyl-CoA (R09979, EC 5.1.99.1). Catalysed by methylmalonyl-CoA/ethylmalonyl-CoA epimerase: SerAS13_2536.
  Oxaloacetate + Acetyl-CoA <=> Citrate. Citrate + CoA <=> Acetyl-CoA + H2O + Oxaloacetate (R00351, EC 2.3.3.1, 2.3.3.5). Catalysed by citrate synthase: SerAS13_1234; 2-methylcitrate synthase: SerAS13_4250.
  Isocitrate <=> Oxalosuccinate. Isocitrate + NADP+ <=> Oxalosuccinate + NADPH + H+ (R01899, EC 1.1.1.42). Catalysed by isocitrate dehydrogenase: SerAS13_1977.
  Oxalosuccinate <=> 2-Oxoglutarate. Oxalosuccinate <=> 2-Oxoglutarate + CO2 (R00268, EC 1.1.1.42). Catalysed by isocitrate dehydrogenase: SerAS13_1977.
  2-Oxoglutarate <=> L-Glutamate. L-Glutamate + NADP+ + H2O <=> 2-Oxoglutarate + Ammonia + NADPH + H+ (R00248, EC 1.4.1.13, 1.4.1.3, 1.4.1.4). Catalysed by glutamate dehydrogenase (NAD(P)+): SerAS13_2455; glutamate dehydrogenase (NADP+): SerAS13_4794; glutamate synthase (NADPH) large chain: SerAS13_4450; glutamate synthase (NADPH) small chain: SerAS13_4451.
  5-Oxopentanoate <=> Glutarate. 5-Oxopentanoate + NAD+ + H2O <=> Glutarate + NADH + H+ (R02401, EC 1.2.1.20). Catalysed by succinate-semialdehyde dehydrogenase / glutarate-semialdehyde dehydrogenase: SerAS13_1332, SerAS13_2547, SerAS13_3171, SerAS13_4414.
  L-Lysine <=> D-Lysine (R00460, EC 5.1.1.10). Catalysed by amino-acid racemase: SerAS13_3604.
  Delta1-Piperideine-2-carboxylate <=> L-Pipecolate. L-Pipecolate + NADP+ <=> Delta1-Piperideine-2-carboxylate + NADPH + H+ (R02203, EC 1.5.1.21). Catalysed by delta1-piperideine-2-carboxylate reductase: SerAS13_1783.
  2-Oxoadipate <=> (R)-2-Hydroxyglutarate. 2-Oxoadipate + Oxygen <=> (R)-2-Hydroxyglutarate + CO2 (R13011, EC 1.13.11.93). Catalysed by 2-oxoadipate dioxygenase/decarboxylase: SerAS13_1686.
  (R)-2-Hydroxyglutarate <=> 2-Oxoglutarate (R13036, EC 1.1.-.-). Catalysed by (R)-2-hydroxyglutarate dehydrogenase: SerAS13_2119.
  Glycine <=> L-Serine. 5,10-Methylenetetrahydrofolate + Glycine + H2O <=> Tetrahydrofolate + L-Serine (R00945, EC 2.1.2.1). Catalysed by glycine hydroxymethyltransferase: SerAS13_3840.
  Hydroxypyruvate <=> D-Glycerate. D-Glycerate + NAD+ <=> Hydroxypyruvate + NADH + H+ (R01388, EC 1.1.1.81). Catalysed by glyoxylate/hydroxypyruvate/2-ketogluconate reductase: SerAS13_0017; glyoxylate/hydroxypyruvate reductase: SerAS13_1882.
  D-Glycerate <=> 2-Phospho-D-glycerate. D-Glycerate + ATP <=> 2-Phospho-D-glycerate + ADP (R08572, EC 2.7.1.165). Catalysed by glycerate 2-kinase: SerAS13_1070.
  2-Phospho-D-glycerate <=> Phosphoenolpyruvate. 2-Phospho-D-glycerate <=> Phosphoenolpyruvate + H2O (R00658, EC 4.2.1.11). Catalysed by enolase 1/2/3: SerAS13_0730.
  trans-Cinnamate <=> cis-3-(3-Carboxyethenyl)-3,5-cyclohexadiene-1,2-diol. trans-Cinnamate + Oxygen + NADH + H+ <=> cis-3-(3-Carboxyethenyl)-3,5-cyclohexadiene-1,2-diol + NAD+ (R06783, EC 1.14.12.19). Catalysed by 3-phenylpropionate/trans-cinnamate dioxygenase ferredoxin reductase component: SerAS13_4170.
  Acetate <=> Acetyl-CoA. ATP + Acetate + CoA <=> AMP + Diphosphate + Acetyl-CoA (R00235, EC 6.2.1.1). Catalysed by acetyl-CoA synthetase: SerAS13_0258.
  CO2 <=> Formate. CO2 + Hydrogen <=> Formate (R12754, EC 1.17.98.5). Catalysed by formate dehydrogenase (hydrogenase) / hydrogen-dependent carbon dioxide reductase: SerAS13_4322.
  10-Formyltetrahydrofolate <=> 5,10-Methenyltetrahydrofolate. 5,10-Methenyltetrahydrofolate + H2O <=> 10-Formyltetrahydrofolate + H+ (R01655, EC 3.5.4.9). Catalysed by methylenetetrahydrofolate dehydrogenase (NADP+) / methenyltetrahydrofolate cyclohydrolase: SerAS13_1097.
  5,10-Methenyltetrahydrofolate <=> 5,10-Methylenetetrahydrofolate. 5,10-Methylenetetrahydrofolate + NADP+ <=> 5,10-Methenyltetrahydrofolate + NADPH (R01220, EC 1.5.1.5). Catalysed by methylenetetrahydrofolate dehydrogenase (NADP+) / methenyltetrahydrofolate cyclohydrolase: SerAS13_1097.
  5,10-Methylenetetrahydrofolate <=> 5-Methyltetrahydrofolate. 5-Methyltetrahydrofolate + NAD+ <=> 5,10-Methylenetetrahydrofolate + NADH + H+ (R07168, EC 1.5.1.54). Catalysed by methylenetetrahydrofolate reductase (NADH): SerAS13_4881.
  L-Lysine <=> Cadaverine. L-Lysine <=> Cadaverine + CO2 (R00462, EC 4.1.1.18). Catalysed by lysine decarboxylase: SerAS13_3963.
  (2R)-O-Phospho-3-sulfolactate <=> (2R)-3-Sulfolactate. (2R)-O-Phospho-3-sulfolactate + H2O <=> (2R)-3-Sulfolactate + Orthophosphate (R05789, EC 3.1.3.71). Catalysed by 2-phosphosulfolactate phosphatase: SerAS13_2289.
  (2R)-3-Sulfolactate <=> 3-Sulfopyruvate. (2R)-3-Sulfolactate + NAD+ <=> 3-Sulfopyruvate + NADH + H+ (R07136, EC 1.1.1.37). Catalysed by malate dehydrogenase: SerAS13_0409.
  3-Oxopropanoate <=> Acetyl-CoA. 3-Oxopropanoate + CoA + NAD+ <=> Acetyl-CoA + CO2 + NADH + H+ (R00705, EC 1.2.1.18, 1.2.1.27). Catalysed by malonate-semialdehyde dehydrogenase (acetylating) / methylmalonate-semialdehyde dehydrogenase: SerAS13_4758.
  3-Oxopropanoate <=> Acetyl-CoA. 3-Oxopropanoate + CoA + NADP+ <=> Acetyl-CoA + CO2 + NADPH + H+ (R00706, EC 1.2.1.18). Catalysed by malonate-semialdehyde dehydrogenase (acetylating) / methylmalonate-semialdehyde dehydrogenase: SerAS13_4758.
  D-Fructose 6-phosphate <=> D-Fructose 1,6-bisphosphate. ATP + D-Fructose 6-phosphate <=> ADP + D-Fructose 1,6-bisphosphate (R00756, EC 2.7.1.11). Catalysed by 6-phosphofructokinase 1: SerAS13_2213, SerAS13_4904.
  Oxaloacetate <=> Phosphoenolpyruvate. ATP + Oxaloacetate <=> ADP + Phosphoenolpyruvate + CO2 (R00341, EC 4.1.1.49). Catalysed by phosphoenolpyruvate carboxykinase (ATP): SerAS13_2040, SerAS13_4710.
  (S)-Malate <=> Pyruvate + CO2. (S)-Malate + NADP+ <=> Pyruvate + CO2 + NADPH + H+ (R00216, EC 1.1.1.40). Catalysed by malate dehydrogenase (oxaloacetate-decarboxylating)(NADP+): SerAS13_3665.
  2-Oxo-2,3-dihydrofuran-5-acetate <=> 3-Oxoadipate. 2-Oxo-2,3-dihydrofuran-5-acetate + H2O <=> 3-Oxoadipate (R02991, EC 3.1.1.24). Catalysed by 3-oxoadipate enol-lactonase: SerAS13_1914, SerAS13_3110, SerAS13_4070.
  Nitrate <=> Nitrite. Nitrate + Hydroquinone <=> Nitrite + Quinone + H2O (R09497, EC 1.7.5.1). Catalysed by nitrate reductase / nitrite oxidoreductase, alpha subunit: SerAS13_2967; nitrate reductase / nitrite oxidoreductase, beta subunit: SerAS13_2966; nitrate reductase gamma subunit: SerAS13_2964.
  Acetaldehyde <=> Acetate. Acetaldehyde + NADP+ + H2O <=> Acetate + NADPH + H+ (R00711, EC 1.2.1.-). Catalysed by aldehyde dehydrogenase: SerAS13_2385.
  Glycolate <=> Glyoxylate. Glycolate + NADP+ <=> Glyoxylate + NADPH + H+ (R00465, EC 1.1.1.79). Catalysed by glyoxylate/hydroxypyruvate/2-ketogluconate reductase: SerAS13_0017; glyoxylate/hydroxypyruvate reductase: SerAS13_1882.
  (S)-Malate <=> Glyoxylate. (S)-Malate + CoA <=> Acetyl-CoA + H2O + Glyoxylate (R00472, EC 2.3.3.9). Catalysed by malate synthase: SerAS13_4601.
  Pyruvate <=> Phosphoenolpyruvate. ATP + Pyruvate <=> ADP + Phosphoenolpyruvate (R00200, EC 2.7.1.40). Catalysed by pyruvate kinase: SerAS13_2130, SerAS13_2864.
  Pyruvate <=> Acetyl-CoA. Pyruvate + CoA + NAD+ <=> Acetyl-CoA + CO2 + NADH + H+ (R00209, EC 1.2.1.104). Catalysed by pyruvate dehydrogenase E1 component: SerAS13_2420, SerAS13_4215; dihydrolipoyl dehydrogenase: SerAS13_3303, SerAS13_4213, SerAS13_4872; pyruvate dehydrogenase E2 component (dihydrolipoyllysine-residue acetyltransferase): SerAS13_2419, SerAS13_3304, SerAS13_4214.
  Pyruvate <=> Acetyl-CoA. Acetyl-CoA + Formate <=> CoA + Pyruvate (R00212, EC 2.3.1.54). Catalysed by formate C-acetyltransferase: SerAS13_1674.
  Pyruvate + Succinate semialdehyde <=> 2,4-Dihydroxyhept-2-enedioate. Succinate semialdehyde + Pyruvate <=> 2,4-Dihydroxyhept-2-enedioate (R01647, EC 4.1.2.52). Catalysed by 4-hydroxy-2-oxoheptanedioate aldolase: SerAS13_0567.
  Succinate semialdehyde <=> Succinate. Succinate semialdehyde + NAD+ + H2O <=> Succinate + NADH + H+ (R00713, EC 1.2.1.16). Catalysed by succinate-semialdehyde dehydrogenase / glutarate-semialdehyde dehydrogenase: SerAS13_1332, SerAS13_2547, SerAS13_3171, SerAS13_4414.
  Succinate semialdehyde <=> Succinate. Succinate semialdehyde + NADP+ + H2O <=> Succinate + NADPH + H+ (R00714, EC 1.2.1.16, 1.2.1.79). Catalysed by succinate-semialdehyde dehydrogenase / glutarate-semialdehyde dehydrogenase: SerAS13_1332, SerAS13_2547, SerAS13_3171, SerAS13_4414.
  (S)-3-Hydroxybutanoyl-CoA <=> Acetoacetyl-CoA. (S)-3-Hydroxybutanoyl-CoA + NADP+ <=> Acetoacetyl-CoA + NADPH + H+ (R01976, EC 1.1.1.157). Catalysed by 3-hydroxybutyryl-CoA dehydrogenase: SerAS13_1780, SerAS13_3153.
  L-Glutamate <=> L-Glutamine. 2 L-Glutamate + NADP+ <=> L-Glutamine + 2-Oxoglutarate + NADPH + H+ (R00114, EC 1.4.1.13). Catalysed by glutamate synthase (NADPH) large chain: SerAS13_4450; glutamate synthase (NADPH) small chain: SerAS13_4451.
  L-Glutamate <=> 2-Oxoglutarate. L-Glutamate + NAD+ + H2O <=> 2-Oxoglutarate + Ammonia + NADH + H+ (R00243, EC 1.4.1.3). Catalysed by glutamate dehydrogenase (NAD(P)+): SerAS13_2455.

The pathway described above: Microbial metabolism in diverse environments - Serratia sp. AS13
KEGG pathway sra01120
Class: Pathway map
